# Glutathione metabolism - Listeria monocytogenes SLCC2479 (serotype 3c)
KEGG pathway lmoy00480
Organism: Listeria monocytogenes SLCC2479 (serotype 3c) (Prokaryotes > Bacteria > Bacilli > Listeria)
Genes are placed on KEGG's reference pathway by orthology. The organism may not use every step.
Class: Metabolism > Metabolism of other amino acids

## Glutathione biosynthesis, glutamate => glutathione (module M00118, partly present)
1. L-Glutamate => gamma-L-Glutamyl-L-cysteine. ATP + L-Glutamate + L-Cysteine <=> ADP + Orthophosphate + gamma-L-Glutamyl-L-cysteine (R00894, EC 6.3.2.2). Catalysed by glutamate---cysteine ligase: gshAB (LMOSLCC2479_2848).
2. gamma-L-Glutamyl-L-cysteine => Glutathione. ATP + gamma-L-Glutamyl-L-cysteine + Glycine <=> ADP + Orthophosphate + Glutathione (R00497, EC 6.3.2.3). Catalysed by glutamate---cysteine ligase / glutathione synthase: gshAB.

## Further reactions
  NADPH + Glutathione disulfide => NADP+ + Glutathione. 2 Glutathione + NADP+ <=> Glutathione disulfide + NADPH + H+ (R00115, EC 1.8.1.7). Catalysed by glutathione reductase (NADPH): gor (LMOSLCC2479_0918), gshR (LMOSLCC2479_1493).
  Glutathione => Glutathione disulfide. Hydrogen peroxide + 2 Glutathione <=> Glutathione disulfide + 2 H2O (R00274, EC 1.11.1.9). Catalysed by glutathione peroxidase: bsaA (LMOSLCC2479_0996).
  NADP+ => NADPH. Isocitrate + NADP+ <=> 2-Oxoglutarate + CO2 + NADPH + H+ (R00267, EC 1.1.1.42). Catalysed by isocitrate dehydrogenase: citC (LMOSLCC2479_1628).
  NADP+ => NADPH. 6-Phospho-D-gluconate + NADP+ <=> D-Ribulose 5-phosphate + CO2 + NADPH + H+ (R01528, EC 1.1.1.44). Catalysed by 6-phosphogluconate dehydrogenase: gnd (LMOSLCC2479_1437).
  NADP+ => NADPH. beta-D-Glucose 6-phosphate + NADP+ <=> D-Glucono-1,5-lactone 6-phosphate + NADPH + H+ (R02736, EC 1.1.1.363, 1.1.1.49). Catalysed by glucose-6-phosphate 1-dehydrogenase: zwf (LMOSLCC2479_2041).
